One subsystem of SRR9220670.asm1 (Gibbons-Lab/2021_microbiome_course_data), a genome-scale metabolic model of an organism or community that the file does not name: 16 reactions.
The model file names no subsystems; reactions are grouped by the subsystem or pathway that their identifiers have in BiGG, VMH, KEGG or MetaCyc, so a group may be only a fragment of its pathway.

1. 3-methylbutanoic acid transport via diffusion (extracellular to periplasm)
   3-Methylbutanoic acid [extracellular space] <=> 3-Methylbutanoic acid [periplasm]

2. 4 Oxopentanoate transport via diffusion
   4 Oxopentanoate [extracellular space] <=> 4 Oxopentanoate [periplasm]

3. L Carnosine transport via diffusion  extracellular to periplasm
   L-Carnosine [extracellular space] <=> L-Carnosine [periplasm]

4. Co transport via diffusion (extracellular to periplasm)
   Carbon monoxide [extracellular space] <=> Carbon monoxide [periplasm]
   Genes: none (spontaneous)

5. Creatine transport via diffusion  extracellular to periplasm
   Creatine cytosol [extracellular space] <=> Creatine cytosol [periplasm]

6. Ferric-dicitrate transport via ton system (extracellular)
   Fe(III)dicitrate [extracellular space] + H+ [periplasm] => Fe(III)dicitrate [periplasm] + H+ [cytosol]

7. Fe-enterobactin transport via ton system (extracellular)
   Fe-enterobactin [extracellular space] + H+ [periplasm] => Fe-enterobactin [periplasm] + H+ [cytosol]

8. L Glycinylglycine transport via diffusion  extracellular to periplasm
   Glycylglycine [extracellular space] <=> Glycylglycine [periplasm]

9. Bicarbonate transport via diffusion (extracellular to periplasm)
   Bicarbonate [extracellular space] <=> Bicarbonate [periplasm]

10. Indole 3 acetate transport  exterior
   Indole 3 acetate [periplasm] <=> Indole 3 acetate [extracellular space]

11. Maltohexaose transport via diffusion (extracellular to periplasm) irreversible
   Maltohexaose [extracellular space] => Maltohexaose [periplasm]

12. MaltoseMaltotriose transport via diffusion (extracellular to periplasm) irreversible
   Maltose [extracellular space] => Maltose [periplasm]

13. Phenylethanol transport difusion
   Phenylethyl alcohol [extracellular space] <=> Phenylethyl alcohol [periplasm]

14. R 3 Hydroxy acid transport diffusion C101  extracellular to periplasm
   3 Hydroxy 4Z decenic acid [periplasm] <=> 3 Hydroxy 4Z decenic acid [extracellular space]

15. Salmochelin S4 Fe III transport via ton system extracellular
   H+ [periplasm] + Salmochelin-S4-Fe-III [extracellular space] => H+ [cytosol] + Salmochelin-S4-Fe-III [periplasm]

16. Trinitrotoluene transport via diffusion  extracellular to periplasm  irreversible
   2 4 6 Trinitrotoluene [extracellular space] => 2 4 6 Trinitrotoluene [periplasm]

Subsystem: Transport, Outer Membrane